Clostridium_18 (cgj-tang/MAMBO_MCMC_run): Butanoate metabolism
Organism: Clostridium novyi NT
4 reactions and 4 genes.
The model file names no subsystems; reactions are grouped by the subsystem or pathway that their identifiers have in BiGG, VMH, KEGG or MetaCyc, so a group may be only a fragment of its pathway.

- NAD + BDOH ⇌ NADH + H+ + ACTN in the cytosol_0. R Butane 2 3 diol NAD oxidoreductase (EC 1.1.1.4), encoded by fig|386415.7.peg.1871.
- ACTN ⇌ (S)-Acetoin in the cytosol_0. Acetoin racemase (EC 5.1.2.4), encoded by fig|386415.7.peg.1340.
- Acetate + Butyryl-CoA ⇌ Acetyl-CoA + Butyrate in the cytosol_0. Butanoyl-CoA:acetate CoA-transferase (EC 2.8.3.8), encoded by (fig|386415.7.peg.1475) and unknown gene.
- NADH + H+ + Butanal ⇌ NAD + n-Butanol in the cytosol_0. rxn02527 (EC 1.1.1.-), encoded by (fig|386415.7.peg.649) and unknown gene.

Genes: fig|386415.7.peg.1871, fig|386415.7.peg.1475, fig|386415.7.peg.1340, fig|386415.7.peg.649